Cardiolipin Biosynthesis CL(16:0/18:3(6Z,9Z,12Z)/18:3(9Z,12Z,15Z)/20:3(5Z,8Z,11Z)) (SMP0083808, PW084826)

Organism: Caenorhabditis elegans
Category: Metabolite Pathway / Metabolic

Summary:
Cardiolipin (CL) is an important component of the inner mitochondrial membrane where it constitutes about 20% of the total lipid composition. It is essential for the optimal function of numerous enzymes that are involved in mitochondrial energy metabolism (Wikipedia). Cardiolipin biosynthesis occurs mainly in the mitochondria, but there also exists an alternative synthesis route for CDP-diacylglycerol that takes place in the endoplasmic reticulum. This second route may supplement this pathway. All membrane-localized enzymes are coloured dark green in the image. First, dihydroxyacetone phosphate (or glycerone phosphate) from glycolysis is used by the cytosolic enzyme glycerol-3-phosphate dehydrogenase [NAD(+)] to synthesize sn-glycerol 3-phosphate. Second, the mitochondrial outer membrane enzyme glycerol-3-phosphate acyltransferase esterifies an acyl-group to the sn-1 position of sn-glycerol 3-phosphate to form 1-acyl-sn-glycerol 3-phosphate (lysophosphatidic acid or LPA). Third, the enzyme 1-acyl-sn-glycerol-3-phosphate acyltransferase converts LPA into phosphatidic acid (PA or 1,2-diacyl-sn-glycerol 3-phosphate) by esterifying an acyl-group to the sn-2 position of the glycerol backbone. PA is then transferred to the inner mitochondrial membrane to continue cardiolipin synthesis. Fourth, magnesium-dependent phosphatidate cytidylyltransferase catalyzes the conversion of PA into CDP-diacylglycerol. Fifth, CDP-diacylglycerol--glycerol-3-phosphate 3-phosphatidyltransferase synthesizes phosphatidylglycerophosphate (PGP). Sixth, phosphatidylglycerophosphatase and protein-tyrosine phosphatase dephosphorylates PGP to form phosphatidylglycerol (PG). Last, cardiolipin synthase catalyzes the synthesis of cardiolipin by transferring a phosphatidyl group from a second CDP-diacylglycerol to PG.

Reactions and transport:
1. NADH + Dihydroxyacetone phosphate + Hydrogen Ion => NAD + Glycerol 3-phosphate; catalysed by Glycerol-3-phosphate dehydrogenase [NAD(+)], cytoplasmic (gpdh-2)
2. Palmityl-CoA + Glycerol 3-phosphate => Coenzyme A + LPA(16:0/0:0); catalysed by Probable glycerol-3-phosphate acyltransferase, mitochondrial (acl-6)
3. LPA(16:0/0:0) + gamma-Linolenoyl-CoA => Coenzyme A + PA(16:0/18:3(6Z,9Z,12Z)); catalysed by Putative 1-acyl-sn-glycerol-3-phosphate acyltransferase acl-1 (acl-1)
4. Transport: PA(16:0/18:3(6Z,9Z,12Z)) [Mitochondrial Outer Membrane] => PA(16:0/18:3(6Z,9Z,12Z)) [Mitochondrial Inner Membrane]
5. PA(16:0/18:3(6Z,9Z,12Z)) + Cytidine triphosphate => CDP-DG(16:0/18:3(6Z,9Z,12Z)) + Pyrophosphate; catalysed by Phosphatidate cytidylyltransferase (cdgs-1); EC 2.7.7.41
6. CDP-DG(16:0/18:3(6Z,9Z,12Z)) + Glycerol 3-phosphate => Cytidine monophosphate + PGP(16:0/18:3(6Z,9Z,12Z)); catalysed by CDP-diacylglycerol--glycerol-3-phosphate 3-phosphatidyltransferase (pgs-1); EC 2.7.8.5
7. Water + PGP(16:0/18:3(6Z,9Z,12Z)) => PG(16:0/18:3(6Z,9Z,12Z)) + Phosphate; catalysed by Uncharacterized protein (F13D11.3)
8. CDP-DG(18:3(9Z,12Z,15Z)/20:3(5Z,8Z,11Z)) + PG(16:0/18:3(6Z,9Z,12Z)) => CL(16:0/18:3(6Z,9Z,12Z)/18:3(9Z,12Z,15Z)/20:3(5Z,8Z,11Z)) + Cytidine monophosphate; catalysed by Probable cardiolipin synthase (CMP-forming) (crls-1)

Linked pathways:
Glycolysis via Dihydroxyacetone phosphate

Proteins:
Probable glycerol-3-phosphate dehydrogenase 2 (gpdh-2, P34517); Probable cardiolipin synthase (CMP-forming) (crls-1, O01916); Uncharacterized protein (F13D11.3, Q19388); CDP-diacylglycerol--glycerol-3-phosphate 3-phosphatidyltransferase (pgs-1, Q9BL79); Phosphatidate cytidylyltransferase (cdgs-1, P53439); Putative 1-acyl-sn-glycerol-3-phosphate acyltransferase acl-1 (acl-1, Q93841); Probable glycerol-3-phosphate acyltransferase, mitochondrial (acl-6, Q22949)

Metabolites:
CDP-DG(16:0/18:3(6Z,9Z,12Z)); CDP-DG(18:3(9Z,12Z,15Z)/20:3(5Z,8Z,11Z)); CL(16:0/18:3(6Z,9Z,12Z)/18:3(9Z,12Z,15Z)/20:3(5Z,8Z,11Z)); Coenzyme A; Cytidine monophosphate; Cytidine triphosphate; Dihydroxyacetone phosphate; Glycerol 3-phosphate; Hydrogen Ion; LPA(16:0/0:0); NAD; NADH; PA(16:0/18:3(6Z,9Z,12Z)); PG(16:0/18:3(6Z,9Z,12Z)); PGP(16:0/18:3(6Z,9Z,12Z)); Palmityl-CoA; Phosphate; Pyrophosphate; Water; gamma-Linolenoyl-CoA

References:
PMID 22409430, PMID 28978773, PMID 26121959, PMID 7906398, PMID 9851916, PMID 24449268